Amino sugar and nucleotide sugar metabolism - Chlamydia psittaci 02DC15
KEGG pathway chi00520
Organism: Chlamydia psittaci 02DC15 (Prokaryotes > Bacteria > Chlamydiota > Chlamydia)
The steps and any description are KEGG's general ones. This genome's genes are matched to them by orthology.
Only part of this genome's gene assignments is listed here.
Class: Metabolism > Glycan biosynthesis and metabolism

UDP-MurNAc biosynthesis, Fru-6P => UDP-MurNAc (module M00995, complete in this genome)
Step 1: D-Fructose 6-phosphate => D-Glucosamine 6-phosphate. L-Glutamine + D-Fructose 6-phosphate <=> L-Glutamate + D-Glucosamine 6-phosphate (R00768, EC 2.6.1.16). Catalysed by glutamine---fructose-6-phosphate transaminase (isomerizing): glmS (CPS0B_0845).
Step 2: D-Glucosamine 6-phosphate <=> alpha-D-Glucosamine 1-phosphate. alpha-D-Glucosamine 1-phosphate <=> D-Glucosamine 6-phosphate (R02060, EC 5.4.2.10). Catalysed by phosphoglucosamine mutase: glmM (CPS0B_0846).
Step 3: alpha-D-Glucosamine 1-phosphate => N-Acetyl-alpha-D-glucosamine 1-phosphate. Acetyl-CoA + alpha-D-Glucosamine 1-phosphate <=> CoA + N-Acetyl-alpha-D-glucosamine 1-phosphate (R05332, EC 2.3.1.157). Catalysed by bifunctional UDP-N-acetylglucosamine pyrophosphorylase / glucosamine-1-phosphate N-acetyltransferase: CPS0B_1076.
Step 4: N-Acetyl-alpha-D-glucosamine 1-phosphate => UDP-N-acetyl-alpha-D-glucosamine. UTP + N-Acetyl-alpha-D-glucosamine 1-phosphate <=> Diphosphate + UDP-N-acetyl-alpha-D-glucosamine (R00416, EC 2.7.7.23). Catalysed by UDP-N-acetylglucosamine/UDP-N-acetylgalactosamine diphosphorylase: CPS0B_0974; bifunctional UDP-N-acetylglucosamine pyrophosphorylase / glucosamine-1-phosphate N-acetyltransferase: CPS0B_1076.
Step 5: UDP-N-acetyl-alpha-D-glucosamine => UDP-N-acetyl-3-(1-carboxyvinyl)-D-glucosamine. Phosphoenolpyruvate + UDP-N-acetyl-alpha-D-glucosamine <=> UDP-N-acetyl-3-(1-carboxyvinyl)-D-glucosamine + Orthophosphate (R00660, EC 2.5.1.7). Catalysed by UDP-N-acetylglucosamine 1-carboxyvinyltransferase: murA (CPS0B_0195).
Step 6: UDP-N-acetyl-3-(1-carboxyvinyl)-D-glucosamine => UDP-N-acetylmuramate. UDP-N-acetylmuramate + NAD+ <=> UDP-N-acetyl-3-(1-carboxyvinyl)-D-glucosamine + NADH + H+ (R03191, EC 1.3.1.98). Catalysed by UDP-N-acetylmuramate dehydrogenase: murB (CPS0B_0829). Alternatively: UDP-N-acetylmuramate + NADP+ <=> UDP-N-acetyl-3-(1-carboxyvinyl)-D-glucosamine + NADPH + H+ (R03192, EC 1.3.1.98). Catalysed by UDP-N-acetylmuramate dehydrogenase: murB.

Further reactions
- N-Acetyl-alpha-D-galactosamine 1-phosphate <=> UDP-N-acetyl-D-galactosamine. UTP + N-Acetyl-alpha-D-galactosamine 1-phosphate <=> Diphosphate + UDP-N-acetyl-D-galactosamine (R10183, EC 2.7.7.83). Catalysed by UDP-N-acetylglucosamine/UDP-N-acetylgalactosamine diphosphorylase: CPS0B_0974.
- D-Mannose 6-phosphate <=> D-Mannose 1-phosphate (R01818, EC 5.4.2.8). Catalysed by phosphomannomutase: CPS0B_0378.
- alpha-D-Glucose 6-phosphate <=> beta-D-Fructose 6-phosphate (R02740, EC 5.3.1.9). Catalysed by glucose-6-phosphate isomerase: CPS0B_0789.
- alpha-D-Glucose 6-phosphate <=> D-Fructose 6-phosphate (R13199, EC 5.3.1.9). Catalysed by glucose-6-phosphate isomerase: CPS0B_0789.
- D-Glucose 1-phosphate <=> ADP-glucose. ATP + D-Glucose 1-phosphate <=> Diphosphate + ADP-glucose (R00948, EC 2.7.7.27). Catalysed by glucose-1-phosphate adenylyltransferase: glgC (CPS0B_0152).

Modules complete in this genome
- UDP-GlcNAc biosynthesis, prokaryotes, Fru-6P => UDP-GlcNAc (M00909)
- UDP-MurNAc biosynthesis, Fru-6P => UDP-MurNAc (M00995)
